Reactions with no subsystem in an organism or community that the file does not name
Subsystem of GCF_001425355 (apachecolab/GEM-Generation-Pipeline), a genome-scale metabolic model of an organism or community that the file does not name. It holds 15 reactions and 9 genes.

1. Aconitase I
   Citrate <-> Cis-Aconitate + H2O  (cytosol)
   Genes: WP_055986527.1

2. Aconitase II
   Cis-Aconitate + H2O <-> Isocitrate  (cytosol)
   Genes: WP_055986527.1

3. Phosphoadenylyl selenate reductase  thioredoxin
   3'-Phosphoadenylylselenate + Reduced thioredoxin -> 2 H+ + Adenosine 3',5'-bisphosphate + Selenite + Oxidized thioredoxin  (cytosol)
   Genes: WP_055982963.1

4. L-asparaginase
   L-Asparagine + H2O -> L-Aspartate + H+ + Ammonia  (cytosol)
   Genes: WP_055980852.1

5. Biomass reaction
   0.000223 10-Formyltetrahydrofolate + 0.513689 L-Alanine + 0.000223 S-Adenosyl-L-methionine + 0.295792 L-Arginine + 0.241055 L-Asparagine + 0.241055 L-Aspartate + 54.1248 ATP + 0.005205 Calcium + 0.005205 Chloride + 0.000576 CoA + 0.0001 Co2+ + 0.133508 CTP + 0.000709 Copper + 0.09158 L-Cysteine + 0.026166 DATP + 0.027017 DCTP + 0.027017 DGTP + 0.026166 DTTP + 0.000223 FAD + 0.006715 Fe2+ + 0.007808 Iron (Fe3+) + 0.26316 L-Glutamine + 0.26316 L-Glutamate + 0.612638 Glycine + 0.215096 GTP + 48.6015 H2O + 0.094738 L-Histidine + 0.290529 L-Isoleucine + 0.195193 Potassium + 0.450531 L-Leucine + 0.343161 L-Lysine + 0.153686 L-Methionine + 0.008675 Magnesium + 0.000223 5,10-Methylenetetrahydrofolate + 0.000691 Manganese + 0.0001 Menaquinol 8 + 0.001831 NAD+ + 0.000447 NADP+ + 0.185265 L-Phenylalanine + 0.221055 L-Proline + 0.000223 Pyridoxal 5'-phosphate + 0.000223 Riboflavin C17H20N4O6 + 0.215792 L-Serine + 0.004338 Sulfate + 0.000223 5,6,7,8-Tetrahydrofolate + 0.000223 Thiamine diphosphate + 0.253687 L-Threonine + 0.056843 L-Tryptophan + 0.137896 L-Tyrosine + 0.1 Undecaprenyl-diphospho-N-acetylmuramoyl-(N-acetylglucosamine)-L-ala-D-glu-meso-2,6-diaminopimeloyl-D-ala-D-ala + 0.144104 UTP + 0.423162 L-Valine + 0.000341 Zinc -> 53.95 ADP + 53.95 H+ + 53.9457 Phosphate + 0.773903 Diphosphate  (cytosol)

6. Catalase  periplasm
   2 Hydrogen peroxide -> 2 H2O + O2  (periplasm)
   Genes: WP_055986567.1

7. CTP synthase (NH3)
   ATP + Ammonia + UTP -> ADP + CTP + H+ + Phosphate  (cytosol)
   Genes: WP_055983980.1

8. Dihydromonapterin reductase
   Dihydromonapterin + H+ + NADH -> NAD+ + Tetrahydromonapterin  (cytosol)
   Genes: WP_055985423.1

9. Glutamine synthetase
   ATP + L-Glutamate + Ammonia -> ADP + L-Glutamine + Phosphate  (cytosol)
   Genes: WP_055985381.1

10. Glutaredoxin reductase, EC 1.8.4.2
   Glutaredoxin (oxidized) + 2 Reduced glutathione -> Glutaredoxin (reduced) + Oxidized glutathione  (cytosol)

11. 2--hydroxyphenylacetate hydroxylase
   2-Hydroxyphenylacetate + H+ + NADH + O2 -> H2O + Homogentisate + NAD+  (cytosol)

12. Naphthoate synthase a
   H+ + O-Succinylbenzoyl-CoA -> 1,4-Dihydroxy-2-naphthoyl-CoA + H2O  (cytosol)
   Genes: WP_055987205.1

13. Naphthoate synthase b
   1,4-Dihydroxy-2-naphthoyl-CoA + H2O -> CoA + 1,4-Dihydroxy-2-naphthoate + H+  (cytosol)

14. Tryptophan synthase
   C'-(3-Indolyl)-glycerol 3-phosphate -> Glyceraldehyde 3-phosphate + Indole  (cytosol)
   Genes: WP_055981496.1

15. Tryptophan synthase
   Indole + L-Serine <-> H2O + L-Tryptophan  (cytosol)
   Genes: WP_055981496.1